One subsystem of 698954.3 (emmamglass/bacterialvaginosis_interactions), a genome-scale metabolic model of Gardnerella vaginalis 6420B: 34 reactions and 6 genes.
The model file names no subsystems; reactions are grouped by the subsystem or pathway that their identifiers have in BiGG, VMH, KEGG or MetaCyc, so a group may be only a fragment of its pathway.
The model names genes by KEGG entries, such as gva:HMPREF0424_0860. These are probably homologs, not this organism's own genes.

reaction | equation | compartment | EC | gene rule | PMID
Acyl-Coenzyme A Ligase | Palmitate + ATP + CoA -> Palmitoyl-CoA + PPi + AMP + H+ | cytosol | 6.2.1.3 | gva:HMPREF0424_0860 or gva:HMPREF0424_0949 or gva:HMPREF0424_0812 | -
[Acyl-Carrier-Protein] Acetyltransferase | CoA + H+ + hexadecanoyl-acp <-> Palmitoyl-CoA + ACP | cytosol | - | - | -
3-oxoacyl-[acyl-carrier-protein] synthase | Malonyl-acyl-carrierprotein- + Myristoyl-ACP <-> 3-oxohexadecanoyl-acp + ACP + CO2 | cytosol | 2.3.1.179, 2.3.1.180, 2.3.1.41 | gva:HMPREF0424_1197 | -
(3R)-3-Hydroxypalmitoyl-[acyl-carrier-protein]:NADP+ oxidoreductase | R-3-hydroxypalmitoyl-acyl-carrierprotein- + NADP + 2 H+ <-> NADPH + 3-oxohexadecanoyl-acp | cytosol | 1.1.1.100, 2.3.1.85, 2.3.1.86 | gva:HMPREF0424_1197 | -
Acetoacetyl-[Acyl-Carrier Protein] Synthase | Acetyl-ACP + Malonyl-acyl-carrierprotein- <-> Acetoacetyl-ACP + CO2 + ACP | cytosol | 2.3.1.179, 2.3.1.180, 2.3.1.41 | gva:HMPREF0424_1197 | -
(3R)-3-Hydroxybutanoyl-[acyl-carrier protein]:NADP+ oxidoreductase | (R)-3-Hydroxybutanoyl-[acyl-carrier protein] + NADP <-> NADPH + Acetoacetyl-ACP | cytosol | 1.1.1.100, 2.3.1.85, 2.3.1.86 | gva:HMPREF0424_1197 | -
3-Oxoacyl-[Acyl-Carrier-Protein] Synthase Homolog | H+ + hexadecanoyl-acp + Malonyl-acyl-carrierprotein- <-> 3-Oxostearoyl-[acp] + CO2 + ACP | cytosol | 2.3.1.-, 2.3.1.179, 2.3.1.41 | gva:HMPREF0424_1197 | -
Beta-Ketoacyl-Acp Synthetase | Dodecanoyl-ACP + Malonyl-acyl-carrierprotein- <-> CO2 + 3-oxotetradecanoyl-acp + ACP | cytosol | 2.3.1.179, 2.3.1.180, 2.3.1.41 | gva:HMPREF0424_1197 | -
3-Oxo-Meristoyl-[Acyl-Carrier Protein] Reductase | HMA + NADP <-> 3-oxotetradecanoyl-acp + NADPH | cytosol | 1.1.1.100, 2.3.1.85, 2.3.1.86 | gva:HMPREF0424_1197 | -
3-oxo-dodecanoyl-[acyl-carrier protein] synthase | Decanoyl-ACP + Malonyl-acyl-carrierprotein- <-> CO2 + 3-oxododecanoyl-acp + ACP | cytosol | 2.3.1.179, 2.3.1.180, 2.3.1.41 | gva:HMPREF0424_1197 | -
3-Oxo-Dodecanoyl-[Acyl-Carrier Protein] Reductase | D-3-Hydroxydodecanoyl-[acp] + NADP <-> 3-oxododecanoyl-acp + NADPH | cytosol | 1.1.1.100, 2.3.1.85, 2.3.1.86 | gva:HMPREF0424_1197 | -
FabD | Malonyl-CoA + H+ + ACP <-> CoA + Malonyl-acyl-carrierprotein- | cytosol | 2.3.1.39, 2.3.1.85, 2.3.1.86 | gva:HMPREF0424_1197 | -
3-oxo-decanoyl-[acyl-carrier protein] synthase | Octanoyl-ACP + Malonyl-acyl-carrierprotein- <-> 3-oxodecanoyl-acp + CO2 + ACP | cytosol | 2.3.1.179, 2.3.1.180, 2.3.1.41 | gva:HMPREF0424_1197 | -
(3R)-3-Hydroxydecanoyl-[acyl-carrier-protein]:NADP+ oxidoreductase | (R)-3-Hydroxydecanoyl-[acyl-carrier protein] + NADP <-> NADPH + H+ + 3-oxodecanoyl-acp | cytosol | 1.1.1.100, 2.3.1.85, 2.3.1.86 | gva:HMPREF0424_1197 | -
3-oxoacyl-[acyl-carrier-protein] synthase III, beta-ketoacyl-ACP synthase III / 3-ketoacyl-acyl carrier protein synthase III (KAS III) | Acetyl-CoA + ACP <-> CoA + Acetyl-ACP | cytosol | 2.3.1.179, 2.3.1.180, 2.3.1.38 | gva:HMPREF0424_1197 | -
3-oxo-hexanoyl-[acyl-carrier protein] synthase | Butyryl-ACP + Malonyl-acyl-carrierprotein- <-> 3-Oxohexanoyl-[acp] + CO2 + ACP | cytosol | 2.3.1.179, 2.3.1.180, 2.3.1.41 | gva:HMPREF0424_1197 | -
3-Hydroxyhexanoyl-[Acyl-Carrier Protein] Reductase | NADP + D-3-Hydroxyhexanoyl-[acp] <-> NADPH + 3-Oxohexanoyl-[acp] | cytosol | 1.1.1.100, 2.3.1.85, 2.3.1.86 | gva:HMPREF0424_1197 | -
3-oxo-octanoyl-[acyl-carrier protein] synthase | H+ + Hexanoyl-ACP + Malonyl-acyl-carrierprotein- <-> CO2 + 3-oxooctanoyl-acp + ACP | cytosol | 2.3.1.179, 2.3.1.180, 2.3.1.41 | gva:HMPREF0424_1197 | -
(3R)-3-Hydroxyoctanoyl-[acyl-carrier-protein]:NADP+ oxidoreductase | (R)-3-Hydroxyoctanoyl-[acyl-carrier protein] + NADP <-> 3-oxooctanoyl-acp + NADPH + H+ | cytosol | 1.1.1.100, 2.3.1.85, 2.3.1.86 | gva:HMPREF0424_1197 | -
2enoyl-acp reductase (c4:0) | Butyryl-ACP + NAD <-> But-2-enoyl-[acyl-carrier protein] + NADH + 2 H+ | cytosol | 1.3.1.9, 2.3.1.86 | sgy:Sgly_3035 or gva:HMPREF0424_1197 | -
Crotonoyl-[Acyl-Carrier-Protein] Hydratase | (R)-3-Hydroxybutanoyl-[acyl-carrier protein] <-> H2O + But-2-enoyl-[acyl-carrier protein] | cytosol | 4.2.1.58 | gva:HMPREF0424_1197 | -
C-acyltransferase(decarboxylating, oxoacyl- and enoyl-reducing) | Myristoyl-ACP + NAD <-> (2E)-Tetradecenoyl-[acp] + NADH + 2 H+ | cytosol | 1.3.1.9, 2.3.1.86 | sgy:Sgly_3035 or gva:HMPREF0424_1197 | -
Fatty-Acid Synthase | HMA <-> H2O + (2E)-Tetradecenoyl-[acp] | cytosol | 2.3.1.85, 2.3.1.86, 4.2.1.59 | gva:HMPREF0424_1197 | -
Trans Dodec-2-Enoyl-[Acp] Reductase | Dodecanoyl-ACP + NAD <-> (2E)-Dodecenoyl-[acp] + NADH + 2 H+ | cytosol | 1.3.1.9, 2.3.1.86 | sgy:Sgly_3035 or gva:HMPREF0424_1197 | -
Fatty-Acid Synthase | D-3-Hydroxydodecanoyl-[acp] <-> H2O + (2E)-Dodecenoyl-[acp] | cytosol | 2.3.1.85, 2.3.1.86, 4.2.1.58 | gva:HMPREF0424_1197 | -
2enoyl-acp reductase (c16:0) | hexadecanoyl-acp + NAD <-> (2E)-Hexadecenoyl-[acp] + NADH + H+ | cytosol | 1.3.1.9, 2.3.1.86 | sgy:Sgly_3035 or gva:HMPREF0424_1197 | -
Fatty-Acid Synthase | 2 H+ + R-3-hydroxypalmitoyl-acyl-carrierprotein- <-> H2O + (2E)-Hexadecenoyl-[acp] | cytosol | 2.3.1.85, 2.3.1.86, 4.2.1.61 | gva:HMPREF0424_1197 | -
Trans Oct-2-Enoyl-[Acp] Reductase | Octanoyl-ACP + NAD <-> (2E)-Octenoyl-[acp] + NADH + H+ | cytosol | 1.3.1.9, 2.3.1.86 | sgy:Sgly_3035 or gva:HMPREF0424_1197 | -
Fatty-Acid Synthase | (R)-3-Hydroxyoctanoyl-[acyl-carrier protein] <-> H2O + (2E)-Octenoyl-[acp] | cytosol | 2.3.1.85, 2.3.1.86, 4.2.1.58 | gva:HMPREF0424_1197 | -
2enoyl-acp reductase (c10:0) | Decanoyl-ACP + NAD <-> (2E)-Decenoyl-[acp] + NADH + 2 H+ | cytosol | 1.3.1.9, 2.3.1.86 | sgy:Sgly_3035 or gva:HMPREF0424_1197 | -
Fatty-Acid Synthase | (R)-3-Hydroxydecanoyl-[acyl-carrier protein] <-> H2O + H+ + (2E)-Decenoyl-[acp] | cytosol | 2.3.1.85, 2.3.1.86, 4.2.1.58 | gva:HMPREF0424_1197 | -
Trans Hex-2-Enoyl-[Acp]-Reductase | Hexanoyl-ACP + NAD <-> (2E)-Hexenoyl-[acp] + NADH + H+ | cytosol | 1.3.1.9, 2.3.1.86 | sgy:Sgly_3035 or gva:HMPREF0424_1197 | -
Fatty-Acid Synthase | D-3-Hydroxyhexanoyl-[acp] <-> H2O + (2E)-Hexenoyl-[acp] | cytosol | 2.3.1.85, 2.3.1.86, 4.2.1.58 | gva:HMPREF0424_1197 | -
ACCOACr | ATP + Acetyl-CoA + H2CO3 -> ADP + Phosphate + H+ + Malonyl-CoA | cytosol | 6.4.1.2 | gva:HMPREF0424_1199 | -

Genes: gva:HMPREF0424_0860, gva:HMPREF0424_0949, gva:HMPREF0424_0812, sgy:Sgly_3035, gva:HMPREF0424_1197, gva:HMPREF0424_1199

Subsystem: Fatty acid biosynthesis